Carbon fixation in photosynthetic organisms - Enterococcus faecalis Symbioflor 1
KEGG pathway efs00710
Organism: Enterococcus faecalis Symbioflor 1 (Prokaryotes > Bacteria > Bacilli > Enterococcus)
Genes are placed on KEGG's reference pathway by orthology. The organism may not use every step.
Class: Metabolism > Energy metabolism

Reductive pentose phosphate cycle (Calvin cycle) (module M00165, partly present)
(1) CO2 + D-Ribulose 1,5-bisphosphate => 3-Phospho-D-glycerate. Reaction R00024. No gene is listed for this step.
(2) 3-Phospho-D-glycerate => 3-Phospho-D-glyceroyl phosphate. ATP + 3-Phospho-D-glycerate <=> ADP + 3-Phospho-D-glyceroyl phosphate (R01512, EC 2.7.2.3). Catalysed by phosphoglycerate kinase: pgk (EFS1_1686).
(3) 3-Phospho-D-glyceroyl phosphate => D-Glyceraldehyde 3-phosphate. D-Glyceraldehyde 3-phosphate + Orthophosphate + NAD+ <=> 3-Phospho-D-glyceroyl phosphate + NADH + H+ (R01061, EC 1.2.1.12). Catalysed by glyceraldehyde 3-phosphate dehydrogenase (phosphorylating): EFS1_1283, gap (EFS1_1687).
(4) D-Glyceraldehyde 3-phosphate <=> Glycerone phosphate (R01015, EC 5.3.1.1). Catalysed by triosephosphate isomerase (TIM): tpi (EFS1_1685).
(5) D-Glyceraldehyde 3-phosphate + Glycerone phosphate => D-Fructose 1,6-bisphosphate. D-Fructose 1,6-bisphosphate <=> Glycerone phosphate + D-Glyceraldehyde 3-phosphate (R01068, EC 4.1.2.13). Catalysed by fructose-bisphosphate aldolase, class II: fba (EFS1_0995).
(6) D-Fructose 1,6-bisphosphate => D-Fructose 6-phosphate. D-Fructose 1,6-bisphosphate + H2O <=> D-Fructose 6-phosphate + Orthophosphate (R00762, EC 3.1.3.11). Catalysed by fructose-1,6-bisphosphatase III: fbp (EFS1_1257).
(7) D-Fructose 6-phosphate + D-Glyceraldehyde 3-phosphate <=> D-Erythrose 4-phosphate + D-Xylulose 5-phosphate (R01067, EC 2.2.1.1). Catalysed by transketolase: tkt (EFS1_1337).
(8) D-Erythrose 4-phosphate + Glycerone phosphate => Sedoheptulose 1,7-bisphosphate. Sedoheptulose 1,7-bisphosphate <=> Glycerone phosphate + D-Erythrose 4-phosphate (R01829, EC 4.1.2.13). Catalysed by fructose-bisphosphate aldolase, class II: fba.
(9) From the product of step 7: D-Erythrose 4-phosphate + D-Fructose 6-phosphate => Sedoheptulose 7-phosphate + D-Glyceraldehyde 3-phosphate. Reaction R08575. No gene is listed for this step.
(10) From the product of step 8: Sedoheptulose 1,7-bisphosphate => Sedoheptulose 7-phosphate. Reaction R01845. No gene is listed for this step.
(11) Sedoheptulose 7-phosphate + D-Glyceraldehyde 3-phosphate <=> D-Ribose 5-phosphate + D-Xylulose 5-phosphate (R01641, EC 2.2.1.1). Catalysed by transketolase: tkt.
(12) D-Ribose 5-phosphate <=> D-Ribulose 5-phosphate (R01056, EC 5.3.1.6). Catalysed by ribose 5-phosphate isomerase A: rpiA (EFS1_0140).
(13) From the product of step 11: D-Xylulose 5-phosphate => D-Ribulose 5-phosphate. D-Ribulose 5-phosphate <=> D-Xylulose 5-phosphate (R01529, EC 5.1.3.1). Catalysed by ribulose-phosphate 3-epimerase: rpe (EFS1_2547).
(14) D-Ribulose 5-phosphate => D-Ribulose 1,5-bisphosphate. Reaction R01523. No gene is listed for this step.

Further reactions
Pyruvate => Phosphoenolpyruvate. ATP + Pyruvate + Orthophosphate <=> AMP + Phosphoenolpyruvate + Diphosphate (R00206, EC 2.7.9.1). Catalysed by pyruvate, orthophosphate dikinase: ppdK (EFS1_0851).
